# Peroxisome - Paenibacillus sp. Cedars
KEGG pathway pacu04146
Organism: Paenibacillus sp. Cedars (Prokaryotes > Bacteria > Bacilli > Paenibacillus)
Genes are placed on KEGG's reference pathway by orthology. The organism may not use every step.
Only part of this genome's gene assignments is listed here.
Class: Cellular Processes > Transport and catabolism

Peroxisomes are essential organelles that play a key role in redox signalling and lipid homeostasis. They contribute to many crucial metabolic processes such as fatty acid oxidation, biosynthesis of ether lipids and free radical detoxification. The biogenesis of peroxisomes starts with the early peroxins PEX3, PEX16 and PEX19 and proceeds via several steps. The import of membrane proteins into peroxisomes needs PEX19 for recognition, targeting and insertion via docking at PEX3. Matrix proteins in the cytosol are recognized by peroxisomal targeting signals (PTS) and transported to the docking complex at the peroxisomal membrane. Peroxisomes' deficiencies lead to severe and often fatal inherited peroxisomal disorders (PD). PDs are usually classified in two groups. The first group is disorders of peroxisome biogenesis which include Zellweger syndrome, and the second group is single peroxisomal enzyme deficiencies.

## Genes
B9D94_27250: long-chain fatty acid--CoA ligase [K01897; EC 6.2.1.3]
